AGORA2 Streptococcus pneumoniae GA02506: Vitamin B2 metabolism
Organism: Streptococcus pneumoniae GA02506
11 reactions and 9 genes.

reaction | equation | compartment | EC | gene rule | PMID
3,4-Dihydroxy-2-butanone-4-phosphate synthase | D-ribulose 5-phosphate(2-) => 3,4-dihydroxy-2-butanone 4-phosphate + Formate + H+ | cytosol | 4.1.99.12 | 1069626.3.155_6.peg | -
riboflavin synthase | 4-(1-D-Ribitylamino)-5-aminouracil + 3,4-dihydroxy-2-butanone 4-phosphate => 6,7-Dimethyl-8-(1-D-ribityl)lumazine + 2 H2O + phosphate | cytosol | 2.5.1.9 | 1069626.3.154_8.peg | -
riboflavin synthase | 2 6,7-Dimethyl-8-(1-D-ribityl)lumazine => 4-(1-D-Ribitylamino)-5-aminouracil + Riboflavin | cytosol | 2.5.1.9 | 1069626.3.156_10.peg | -
Riboflavin Kinase | ATP + Riboflavin => ADP + FMN + H+ | cytosol | 2.7.1.26 | 1069626.3.1022_19_17.peg | -
FMN Adenylyltransferase | ATP + FMN + H+ => FAD + Diphosphate | cytosol | 2.7.7.2 | 1069626.3.1022_19_17.peg | -
diaminohydroxyphosphoribosylaminopryrimidine deaminase (25drapp) | 2,5-Diamino-6-(ribosylamino)-4-(3H)-pyrimidinone 5-phosphate + H2O + H+ => 5-Amino-6-(5-phosphoribosylamino)uracil + Ammonium | cytosol | 3.5.4.26 | 1069626.3.157_2_5.peg | -
5-amino-6-(5-phosphoribosylamino)uracil reductase | 5-Amino-6-(5-phosphoribosylamino)uracil + H+ + NADPH => 5-Amino-6-(5-phosphoribitylamino)uracil + NADP+ | cytosol | 1.1.1.193 | 1069626.3.157_2_5.peg | -
Ferroxidase | 4 Fe2+ + 4 H+ + O2 => 4 Fe3+ + 2 H2O | cytosol | 1.16.3.1 | CN78_RS10010 | -
GTP cyclohydrolase II | GTP + 3 H2O => 2,5-Diamino-6-hydroxy-4-(5-phosphoribosylamino)-pyrimidine + Formate + 2 H+ + Diphosphate | cytosol | 3.5.4.25 | 1069626.3.155_6.peg | -
diaminohydroxyphosphoribosylaminopyrimidine deaminase | 2,5-Diamino-6-hydroxy-4-(5-phosphoribosylamino)-pyrimidine + H2O + H+ => 5-Amino-6-(5-phosphoribosylamino)uracil + Ammonium | cytosol | 3.5.4.26 | CN78_RS03850 and CN78_RS03850 | -
GTP diphosphokinase | ATP + GTP => AMP + Guanosine 3-diphosphate 5-triphosphate + H+ | cytosol | 2.7.6.5 | CN78_RS10350 or CN78_RS07950 | -